. (ModelSEED/MicrobiomeNotebooks): Pentose phosphate pathway
Organism: Olsenella uli DSM 7084
12 reactions and 17 genes.
The model file names no subsystems; reactions are grouped by the subsystem or pathway that their identifiers have in BiGG, VMH, KEGG or MetaCyc, so a group may be only a fragment of its pathway.

1. 2-dehydro-3-deoxy-D-gluconate-6-phosphate D-glyceraldehyde-3-phosphate-lyase, EC 4.1.2.-, 4.1.2.14
   2-Keto-3-deoxy-6-phosphogluconate -> Pyruvate + Glyceraldehyde3-phosphate  (cytosol)
   Genes: JJBAFO_03925 or JJBAFO_08490

2. 2-dehydro-3-deoxy-D-gluconate D-glyceraldehyde-lyase (pyruvate-forming), EC 4.1.2.-, 4.1.2.51
   2-keto-3-deoxygluconate <-> Pyruvate + D-Glyceraldehyde  (cytosol)
   Genes: JJBAFO_03925 or JJBAFO_08490

3. sedoheptulose-7-phosphate:D-glyceraldehyde-3-phosphate glyceronetransferase, EC 2.2.1.2
   Glyceraldehyde3-phosphate + Sedoheptulose7-phosphate <-> D-fructose-6-phosphate + D-Erythrose4-phosphate  (cytosol)
   Genes: JJBAFO_03210 or JJBAFO_03710

4. 2-deoxy-D-ribose-5-phosphate acetaldehyde-lyase (D-glyceraldehyde-3-phosphate-forming), EC 4.1.2.4
   deoxyribose-5-phosphate <-> Acetaldehyde + Glyceraldehyde3-phosphate  (cytosol)
   Genes: JJBAFO_01850 or JJBAFO_03675

5. Sedoheptulose-7-phosphate:D-glyceraldehyde-3-phosphate glycolaldehyde transferase, EC 2.2.1.1
   Glyceraldehyde3-phosphate + Sedoheptulose7-phosphate <-> ribose-5-phosphate + D-Xylulose5-phosphate  (cytosol)
   Genes: JJBAFO_03685 or JJBAFO_03680 or JJBAFO_03685

6. D-ribose-5-phosphate aldose-ketose-isomerase, EC 5.3.1.6
   ribose-5-phosphate <-> D-Ribulose5-phosphate  (cytosol)
   Genes: JJBAFO_03355

7. D-Ribulose-5-phosphate 3-epimerase, EC 5.1.3.1
   D-Ribulose5-phosphate <-> D-Xylulose5-phosphate  (cytosol)
   Genes: JJBAFO_08425

8. ATP:D-ribose-5-phosphate diphosphotransferase, EC 2.7.6.1
   ATP + ribose-5-phosphate <-> AMP + H+ + PRPP  (cytosol)
   Genes: JJBAFO_05155

9. D-Ribose 1,5-phosphomutase, EC 5.4.2.2, 5.4.2.7
   Ribose 1-phosphate <-> ribose-5-phosphate  (cytosol)
   Genes: JJBAFO_02995

10. ATP:D-ribose 5-phosphotransferase, EC 2.7.1.15
   ATP + D-Ribose -> ADP + H+ + ribose-5-phosphate  (cytosol)
   Genes: JJBAFO_00860 or JJBAFO_03645 or JJBAFO_05945 or JJBAFO_05955 or JJBAFO_06760

11. 2-Deoxy-D-ribose 1-phosphate 1,5-phosphomutase, EC 5.4.2.7
   deoxyribose-1-phosphate <-> deoxyribose-5-phosphate  (cytosol)
   Genes: JJBAFO_02995

12. Deoxyribokinase, EC 2.7.1.15
   ADP + H+ + deoxyribose-5-phosphate <-> ATP + Thyminose  (cytosol)
   Genes: JJBAFO_00860 or JJBAFO_03645 or JJBAFO_05945 or JJBAFO_05955 or JJBAFO_06760